Path2Models BMID000000140223: Selenocompound metabolism
Organism: Haemophilus somnus (strain 129Pt)
7 reactions and 10 genes.
The model assigns no subsystems; reactions are grouped by the KEGG pathway of their KEGG reaction, so a group may be only a fragment of its pathway. Arrows are two-way because the pipeline did not curate directions.

1. Hydrogen selenide:NADP+ oxidoreductase, EC 1.8.1.2, 1.8.1.9
   2 H(+) + 3 H2O + 3 NADP(+) + hydrogen selenide ⇌ 5 H(+) + selenous acid + 3 NADPH  (intracellular)
   Genes: HS_1148

2. Selenomethionine:tRNAMet ligase (AMP-forming), EC 6.1.1.10
   diphosphate(3-) + AMP + Sem-tRNA(Met) ⇌ L-selenomethionine + ATP + tRNA(Met)  (intracellular)
   Genes: HS_1179

3. 5-methyltetrahydropteroyltri-L-glutamate:L-selenohomocysteine Se-methyltransferase, EC 2.1.1.13, 2.1.1.14
   5 H(+) + L-selenomethionine + tetrahydropteroyltri-L-glutamate(4-) ⇌ 5 H(+) + selenohomocysteine + 5-methyltetrahydropteroyltri-L-glutamate(4-)  (intracellular)
   Genes: HS_0824 or HS_1226 or MetaCyc_GJ7V_857_MONOMER or MetaCyc_GJ7V_1270_MONOMER

4. Selenocystathionine L-homocysteine-lyase (deaminating), EC 4.4.1.8
   2 H(+) + NH4(+) + pyruvate + selenohomocysteine ⇌ 2 H(+) + L-selenocystathionine + H2O  (intracellular)
   Genes: HS_0475 or HS_0792 or MetaCyc_GJ7V_498_MONOMER

5. O-phosphorylhomoserine:selenocysteine Se-(3-amino-3-carboxypropyl)transferase, EC 2.5.1.-, 2.5.1.48
   H(+) + O-phosphonato-L-homoserine(2-) + L-selenocysteine zwitterion ⇌ H(+) + L-selenocystathionine + phosphate  (intracellular)
   Genes: HS_1345

6. O4-succinyl-L-homoserine:L-selenocysteine Se-(3-amino-3-carboxypropyl)transferase, EC 2.5.1.48
   H(+) + L-selenocystathionine + succinate(2-) ⇌ L-selenocysteine zwitterion + O-succinyl-L-homoserinate(1-)  (intracellular)
   Genes: HS_1345

7. methaneselenol:NADP+ oxidoreductase, EC 1.8.1.9
   2 H2O + 2 NADP(+) + methylselenol ⇌ 2 H(+) + Methylselenic acid + 2 NADPH  (intracellular)
   Genes: HS_1148

Genes: HS_1148, HS_1179, HS_1345, HS_0475, HS_0792, MetaCyc_GJ7V_498_MONOMER, HS_0824, HS_1226, MetaCyc_GJ7V_857_MONOMER, MetaCyc_GJ7V_1270_MONOMER